iCN718 strain model 1096996.4: Glyoxylate and dicarboxylate metabolism
Organism: Acinetobacter baumannii strain 1096996.4
9 reactions and 10 genes.

- Isocitrate <-> Glyoxylate + Succinate in the cytosol. Isocitrate lyase (EC 4.1.3.1), encoded by ABAYE2783.
- Acetyl-CoA + Glyoxylate + H2O -> CoA + H+ + L-Malate in the cytosol. Malate synthase (EC 2.3.3.9), encoded by ABAYE2053.
- Formate + NAD+ -> CO2 + NADH in the cytosol. Formate dehydrogenase (EC 1.2.1.2), encoded by ABAYE0850.
- Glycolaldehyde + H2O + NAD+ -> Glycolate C2H3O3 + 2 H+ + NADH in the cytosol. Glycolaldehyde dehydrogenase (EC 1.2.1.21), no gene assigned.
- 2-Phosphoglycolate + H2O -> Glycolate C2H3O3 + Phosphate in the cytosol. Phosphoglycolate phosphatase (EC 3.1.3.18), encoded by ABAYE0081 or ABAYE2988 or ABAYE3373 or ABAYE3498 or ABAYE3835.
- 2-Hydroxy-3-oxopropanoate + H+ + NADH <-> (R)-Glycerate + NAD+ in the cytosol. Tartronate semialdehyde reductase (EC 1.1.1, 1.1.1.60), encoded by ABAYE1786.
- 2-Hydroxy-3-oxopropanoate + H+ + NADPH <-> (R)-Glycerate + NADP+ in the cytosol. Tartronate semialdehyde reductase (NADP), encoded by ABAYE1786.
- NAD+ + L-tartrate <-> H+ + NADH + Oxaloglycolate C4H2O6 in the cytosol. Tartrate dehydrogenase (EC 1.1.1.93), encoded by ABAYE2964.
- NAD+ + Meso Tartaric acid C4H4O6 <-> H+ + NADH + Oxaloglycolate C4H2O6 in the cytosol. Tartrate dehydrogenase (EC 1.1.1.93), encoded by ABAYE2964.